Aminobenzoate degradation in Lampropedia cohaerens
Subsystem of 1610491.6 (emmamglass/ProbioticsAndWomensHealth), a genome-scale metabolic model of Lampropedia cohaerens. It holds 10 reactions and 14 genes.
The model file names no subsystems; reactions are grouped by the subsystem or pathway that their identifiers have in BiGG, VMH, KEGG or MetaCyc, so a group may be only a fragment of its pathway.
Gene identifiers with a prefix, such as lagg:B0E33_10030, appear to be sequence matches in KEGG and can belong to other species.

1. Acylamide aminohydrolase, EC 3.5.1.4
   Benzamide + H2O => Benzoate + NH3  (cytosol)
   Genes: lagg:B0E33_10030 or hfr:G5S34_24655 or vei:Veis_0353 or mvq:MYVA_1393

2. vanillin:NAD oxidoreductase, EC 1.2.1.67
   Vanillin + H2O + NAD <=> Vanillate + NADH + 2 H+  (cytosol)
   Genes: pstg:E8M01_18255 or phr:C6569_00880

3. vanillate:oxygen oxidoreductase (demethylating), EC 1.14.13.82
   NADH + O2 + H+ + Vanillate => Protocatechuate + H2O + NAD + Formaldehyde  (cytosol)
   Genes: pkc:PKB_3281 or ati:AL072_30345 or bvi:Bcep1808_3499

4. anthranilyl-CoA,NADH:oxygen oxidoreductase (de-aromatizing), EC 1.14.13.40
   Anthranilyl-CoA + 2 NADPH + O2 + 2 H+ => 2-Amino-5-oxo-cyclohex-1-enecarboxy-CoA + H2O + 2 NADP  (cytosol)
   Genes: mmm:W7S_08110

5. anthranilyl-CoA,NADH:oxygen oxidoreductase (de-aromatizing), EC 1.14.13.40
   2 NADH + O2 + 2 H+ + Anthranilyl-CoA => 2-Amino-5-oxo-cyclohex-1-enecarboxy-CoA + H2O + 2 NAD  (cytosol)
   Genes: mmm:W7S_08110

6. Anthranilate,Nadh:Oxygen Oxidoreductase (1,2-Hydroxylating, Deaminating, Decarboxylating), EC 1.14.12.1
   Anthranilate + NADH + O2 + 3 H+ => NAD + CO2 + NH3 + Catechol  (cytosol)
   Genes: pcq:PcP3B5_30230

7. Anthranilate,Nadph:Oxygen Oxidoreductase (1,2-Hydroxylating, Deaminating, Decarboxylating), EC 1.14.12.1
   NADPH + O2 + 3 H+ + Anthranilate => NADP + CO2 + NH3 + Catechol  (cytosol)
   Genes: pcq:PcP3B5_30230

8. 4-Nitrophenylphosphatase, EC 3.1.3.1, 3.1.3.2, 3.1.3.41
   4-Nitrophenyl phosphate + H2O <=> PNP + Phosphate  (cytosol)
   Genes: hbo:Hbor_33150

9. (S)-2-Hydroxy-2-Phenylacetate:Acceptor 2-Oxidoreductase, EC 1.1.99.31
   (S)-Mandelate + FMN <=> FMNH2 + Benzoylformate  (cytosol)
   Genes: bhm:D558_0941

10. rxn07541, EC 1.7.1.-
   o-Nitrobenzoate + 2 NADPH + 2 H+ <=> o-Hydroxylaminobenzoate + H2O + 2 NADP  (cytosol)
   Genes: ag:BAF56676